# Oxidative phosphorylation - Leifsonia sp. ZF2019
KEGG pathway leiz00190
Organism: Leifsonia sp. ZF2019 (Prokaryotes > Bacteria > Actinomycetota > Leifsonia)
Derived from the reference map by orthology, which does not show that the pathway is active here.
Only part of this genome's gene assignments is listed here.
Class: Metabolism > Energy metabolism

Reactions:
- Succinate + Quinone => Fumarate + Hydroquinone. Quinone + Succinate <=> Hydroquinone + Fumarate (R02164, EC 1.3.5.1). Catalysed by succinate dehydrogenase iron-sulfur subunit: IT072_05650; succinate dehydrogenase cytochrome b subunit: sdhC (IT072_05665).

Other genes on the map:
- IT072_10295: cytochrome ubiquinol oxidase subunit I [K00425; EC 7.1.1.7]
- cydB (IT072_10300): cytochrome bd ubiquinol oxidase subunit II [K00426; EC 7.1.1.7]
- atpB (IT072_07460): F-type H+-transporting ATPase subunit a [K02108]
- atpE (IT072_07465): F-type H+-transporting ATPase subunit c [K02110]
- atpD (IT072_07490): F-type H+/Na+-transporting ATPase subunit beta [K02112; EC 7.1.2.2, 7.2.2.1]
- IT072_07485: F0F1 ATP synthase subunit gamma [K02115]
- IT072_11275: protoheme IX farnesyltransferase [K02257; EC 2.5.1.141]
- ctaD (IT072_02090): cytochrome c oxidase subunit I [K02274; EC 7.1.1.9]
- ctaD (IT072_12320): cytochrome c oxidase subunit I [K02274; EC 7.1.1.9]
- coxB (IT072_12325): cytochrome c oxidase subunit II [K02275; EC 7.1.1.9]
- ppk2 (IT072_18630): polyphosphate kinase [K22468; EC 2.7.4.34]

Modules complete in this genome:
- Succinate dehydrogenase, prokaryotes (M00149)
- Cytochrome c oxidase, prokaryotes (M00155)
- F-type ATPase, prokaryotes and chloroplasts (M00157)
